Limonene and pinene degradation in Escherichia coli (strain ATCC 55124 / KO11)
Subsystem of Path2Models BMID000000141052, a genome-scale metabolic model of Escherichia coli (strain ATCC 55124 / KO11). It holds 2 reactions and 3 genes.
The model assigns no subsystems; reactions are grouped by the KEGG pathway of their KEGG reaction, so a group may be only a fragment of its pathway. Arrows are two-way because the pipeline did not curate directions.

1. trans-2-Methyl-5-isopropylhexa-2,5-dienoyl-CoA hydro-lyase (MNXR4971_i), EC 4.2.1.17
   3-Hydroxy-2,6-dimethyl-5-methylene-heptanoyl-CoA ⇌ trans-2-Methyl-5-isopropylhexa-2,5-dienoyl-CoA + H2O  (intracellular)
   Genes: EKO11_1425 or EKO11_2420 or EKO11_4513

2. cis-2-Methyl-5-isopropylhexa-2,5-dienoyl-CoA hydro-lyase (MNXR1023_i), EC 4.2.1.17
   3-Hydroxy-2,6-dimethyl-5-methylene-heptanoyl-CoA ⇌ cis-2-Methyl-5-isopropylhexa-2,5-dienoyl-CoA + H2O  (intracellular)
   Genes: EKO11_1425 or EKO11_2420 or EKO11_4513